EMBL GEMs Neisseria lactamica 020 06: Lipopolysaccharide Biosynthesis / Recycling
Organism: Neisseria lactamica 020 06
36 reactions and 25 genes.
The model file names no subsystems; reactions are grouped by the subsystem or pathway that their identifiers have in BiGG, VMH, KEGG or MetaCyc, so a group may be only a fragment of its pathway.

- D-Arabinose 5-phosphate + H2O + Phosphoenolpyruvate -> 3-Deoxy-D-manno-octulosonate 8-phosphate + Phosphate in the cytosol. 3-deoxy -D-manno-octulosonic -acid 8-phosphate synthase (EC 2.5.1.55), encoded by WP_013448985.1.
- H2O + 3-Deoxy-D-manno-octulosonate 8-phosphate -> 3-Deoxy-D-manno-2-octulosonate + Phosphate in the cytosol. 3-deoxy-manno-octulosonate-8-phosphatase (EC 3.1.3.45), encoded by WP_013448451.1.
- CTP + 3-Deoxy-D-manno-2-octulosonate -> CMP-3-deoxy-D-manno-octulosonate + Diphosphate in the cytosol. 3-deoxy-manno-octulosonate cytidylyltransferase (EC 2.7.7.38), encoded by WP_013449316.1.
- CMP-3-deoxy-D-manno-octulosonate + 2,3,2'3'-Tetrakis(beta-hydroxymyristoyl)-D-glucosaminyl-1,6-beta-D-glucosamine 1,4'-bisphosphate -> CMP + H+ + KDO-lipid IV(A) in the cytosol. 3-deoxy-D-manno-octulosonic acid transferase (EC 2.4.99.12), encoded by WP_013449675.1.
- CMP-3-deoxy-D-manno-octulosonate + KDO-lipid IV(A) -> CMP + H+ + KDO(2)-lipid IV(A) in the cytosol. 3-deoxy-D-manno-octulosonic acid transferase (EC 2.4.99.13), encoded by WP_013449675.1.
- Dodecanoyl-ACP (n-C12:0ACP) + KDO(2)-lipid IV(A) -> Acyl carrier protein + KDO(2)-lipid IV(A) with laurate in the cytosol. Endotoxin Synthesis (lauroyl transferase) (EC 2.3.1.241), encoded by WP_042508150.1.
- (R)-3-Hydroxytetradecanoyl-[acyl-carrier protein] + UDP-N-acetyl-D-glucosamine <-> Acyl carrier protein + UDP-3-O-(3-hydroxytetradecanoyl)-N-acetylglucosamine in the cytosol. UDP-N-acetylglucosamine acyltransferase (EC 2.3.1.129), encoded by lpxA [WP_003707199_1] or (acpP [WP_002215574_1] and lpxA [WP_003707199_1]).
- H2O + UDP-3-O-(3-hydroxytetradecanoyl)-N-acetylglucosamine -> Acetate + UDP-3-O-(3-hydroxytetradecanoyl)-D-glucosamine in the cytosol. UDP-3-O-acetylglucosamine deacetylase (EC 3.5.1.108), encoded by WP_013448156.1.
- (R)-3-Hydroxytetradecanoyl-[acyl-carrier protein] + UDP-3-O-(3-hydroxytetradecanoyl)-D-glucosamine -> Acyl carrier protein + H+ + UDP-2,3-bis(3-hydroxytetradecanoyl)glucosamine in the cytosol. UDP-3-O-(3-hydroxymyristoyl)glucosamine acyltransferase (EC 2.3.1.191), encoded by WP_013448236.1.
- 2,3-Bis(3-hydroxytetradecanoyl)-beta-D-glucosaminyl 1-phosphate + UDP-2,3-bis(3-hydroxytetradecanoyl)glucosamine -> H+ + Lipid A Disaccharide + UDP in the cytosol. Lipid A disaccaride synthase (EC 2.4.1.182), encoded by WP_013448255.1.
- ATP + Lipid A Disaccharide -> ADP + H+ + 2,3,2'3'-Tetrakis(beta-hydroxymyristoyl)-D-glucosaminyl-1,6-beta-D-glucosamine 1,4'-bisphosphate in the cytosol. Tetraacyldisaccharide 4'kinase (EC 2.7.1.130), encoded by WP_013449318.1.
- H2O + UDP-2,3-bis(3-hydroxytetradecanoyl)glucosamine -> 2 H+ + 2,3-Bis(3-hydroxytetradecanoyl)-beta-D-glucosaminyl 1-phosphate + UMP in the cytosol. UDP-sugar hydrolase (EC 3.6.1.54), encoded by WP_013449409.1.
- KDO(2)-lipid IV(A) with laurate + Myristoyl-ACP (n-C14:0ACP) -> Acyl carrier protein + KDO(2)-lipid (A) in the cytosol. Endotoxin Synthesis (myristoyl transferase) (EC 2.3.1.243), no gene assigned.
- ADP-L-glycero-D-manno-heptose + KDO(2)-lipid (A) -> ADP + H+ + Heptosyl-kdo2-lipidA in the cytosol. Heptosyltransferase I (LPS core synthesis) (EC 2.4), encoded by WP_013449660.1.
- ADP-L-glycero-D-manno-heptose + Heptosyl-kdo2-lipidA -> ADP + H+ + Heptosyl-heptosyl-kdo2-lipidA in the cytosol. Heptosyltransferase II (LPS core synthesis) (EC 2), encoded by WP_013448716.1.
- Heptosyl-heptosyl-kdo2-lipidA + UDPglucose -> H+ + UDP + Glucosyl-heptosyl-heptosyl-kdo2-lipidA in the cytosol. Glucosyltransferase (LPS core synthesis) (glucosyl-(1->4Hep1)-heptosyl-(1->3)-heptosyl-(1->5)-kdo2-lipidA), encoded by WP_080558302.1.
- ADP-L-glycero-D-manno-heptose + Glucosyl-heptosyl-heptosyl-kdo2-lipidA -> ADP + H+ + Heptosyl-glucosyl-heptosyl-heptosyl-kdo2-lipidA in the cytosol. Heptosyltransferase (LPS core synthesis) (heptosyl-(1->3Hep2)-glucosyl-(1->4Hep1)-heptosyl-(1->3)-heptosyl-(1->5)-kdo2-lipidA), no gene assigned.
- ATP [cytosol] + H2O [cytosol] + Heptosyl-glucosyl-heptosyl-heptosyl-kdo2-lipidA [cytosol] -> ADP [cytosol] + H+ [cytosol] + Phosphate [cytosol] + Heptosyl-glucosyl-heptosyl-heptosyl-kdo2-lipidA [periplasm]. Geobacter metallireucens modelified lipid A transport via ABC system (periplasm), encoded by WP_013449626.1.
- Undecaprenyl phosphate-4-amino-4-deoxy-L-arabinose + Heptosyl-glucosyl-heptosyl-heptosyl-kdo2-lipidA -> Undecaprenyl phosphate + 4-Amino-4-deoxy-L-arabinose modified core oligosaccharide lipid A (G. metallireducens, variant 1) in the periplasm. 4-amino-4-deoxy-L-arabinotransferase (LPS lipid A modification, periplasmic face of membrane)), no gene assigned.
- ATP [cytosol] + H2O [cytosol] + 4-Amino-4-deoxy-L-arabinose modified core oligosaccharide lipid A (G. metallireducens, variant 1) [periplasm] -> ADP [cytosol] + H+ [cytosol] + Phosphate [cytosol] + 4-Amino-4-deoxy-L-arabinose modified core oligosaccharide lipid A (G. metallireducens, variant 1) [extracellular space]. G. metallireducens core lipid A transport via ABC system (periplasm to extracellular), no gene assigned.
- Undecaprenyl phosphate [periplasm] -> Undecaprenyl phosphate [cytosol]. Undecaprenyl phosphate transport (cytoplasm to periplasm), no gene assigned.
- ATP [cytosol] + H2O [cytosol] + KDO(2)-lipid (A) [cytosol] -> ADP [cytosol] + H+ [cytosol] + Phosphate [cytosol] + KDO(2)-lipid (A) [periplasm]. Lipid A transport via ABC system (periplasm), encoded by WP_013449538.1 or WP_013449626.1.
- KDO(2)-lipid (A) + Phosphatidylethanolamine (dihexadec-9enoyl, n-C16:1) -> 1,2-Diacyl-sn-glycerol (dihexadec-9-enoyl, n-C16:1) + Phosphoethanolamine KDO(2)-lipid (A) in the periplasm. Phosphoethanolamine transferase (c-C16:1), encoded by WP_013448632.1.
- Phosphoethanolamine KDO(2)-lipid (A) [periplasm] -> Phosphoethanolamine KDO(2)-lipid (A) [extracellular space]. Phosphoethanolamine lipid A transport via vector (periplasm to extracellular), no gene assigned.
- Cis-hexadec-9-enoyl-[acyl-carrier protein] (n-C16:1) + KDO(2)-lipid IV(A) -> Acyl carrier protein + KDO(2)-lipid IV(A) with palmitoleoyl in the cytosol. Endotoxin Synthesis (palmitoleoyl ACP), encoded by WP_042508150.1.
- KDO(2)-lipid IV(A) with palmitoleoyl + Myristoyl-ACP (n-C14:0ACP) -> Acyl carrier protein + Cold adapted KDO(2)-lipid (A) in the cytosol. Endotoxin Synthesis (myristoyl transferase), no gene assigned.
- ATP [cytosol] + H2O [cytosol] + Cold adapted KDO(2)-lipid (A) [cytosol] -> ADP [cytosol] + H+ [cytosol] + Phosphate [cytosol] + Cold adapted KDO(2)-lipid (A) [periplasm]. Lipid (cold) A transport via ABC system (periplasm), encoded by WP_013449538.1.
- Cold adapted KDO(2)-lipid (A) [periplasm] -> Cold adapted KDO(2)-lipid (A) [extracellular space]. Cold lipid A transport via vector (periplasm to extracellular), no gene assigned.
- Sedoheptulose 7-phosphate -> D-Glycero-D-manno-heptose 7-phosphate in the cytosol. Sedoheptulose 7-phosphate isomerase (EC 5.3.1.28), encoded by hexR [WP_003707660_1] or WP_013448306.1.
- ATP + D-Glycero-D-manno-heptose 7-phosphate -> ADP + D-Glycero-D-manno-heptose 1,7-bisphosphate + H+ in the cytosol. D-glycero-D-manno-heptose 7-phosphate kinase, encoded by WP_003712957.1 or WP_013449202.1.
- D-Glycero-D-manno-heptose 1,7-bisphosphate + H2O -> D-Glycero-D-manno-heptose 1-phosphate + Phosphate in the cytosol. D-glycero-D-manno-heptose 1,7-bisphosphate phosphatase, encoded by WP_013449467.1.
- ATP + D-Glycero-D-manno-heptose 1-phosphate + H+ -> ADP-D-glycero-D-manno-heptose + Diphosphate in the cytosol. D-glycero-D-manno-hepose 1-phosphate adenyltransferase (EC 2.7.7.70), encoded by WP_003712957.1 or WP_013449202.1.
- ADP-D-glycero-D-manno-heptose -> ADP-L-glycero-D-manno-heptose in the cytosol. ADP-D-glycero-D-manno-heptose epimerase (EC 5.1.3.20), encoded by WP_013449199.1.
- Nicotinamide adenine dinucleotide + UDP-D-glucuronate -> CO2 + Nicotinamide adenine dinucleotide - reduced + UDP-4-keto-pyranose in the cytosol. UDP-glucuronate C-4'' decarboxylase (EC 1.1.1.305), no gene assigned.
- L-Glutamate + UDP-4-keto-pyranose <-> 2-Oxoglutarate + Uridine 5''-diphospho-{beta}-4-deoxy-4-amino-L-arabinose in the cytosol. UDP-4''-ketopentose:UDP-4-amino-4-deoxy-L-arabinose aminotransferase (EC 2.6.1.87), encoded by WP_042508259.1.
- Undecaprenyl phosphate-4-amino-4-deoxy-L-arabinose [cytosol] -> Undecaprenyl phosphate-4-amino-4-deoxy-L-arabinose [periplasm]. Transport (cytoplasm to periplasm), no gene assigned.